A KEGG organism pathway
Organism: Bacillus sp. 275 (Prokaryotes > Bacteria > Bacilli > Bacillus)
Genes are placed on KEGG's reference pathway by orthology. The organism may not use every step.

## Reaction sequence 1
Step 1: Sulfur-carrier protein => Adenylyl-[sulfur-carrier protein]. Sulfur-carrier protein + ATP <=> Adenylyl-[sulfur-carrier protein] + Diphosphate (R07459, EC 2.7.7.73). Catalysed by sulfur carrier protein ThiS adenylyltransferase: BZ167_03730.
Step 2: Adenylyl-[sulfur-carrier protein] => Thiocarboxy-[sulfur-carrier protein]. [Enzyme]-S-sulfanylcysteine + Adenylyl-[sulfur-carrier protein] + Reduced acceptor <=> AMP + Thiocarboxy-[sulfur-carrier protein] + [Enzyme]-cysteine + Acceptor (R07461, EC 2.8.1.4). Catalysed by tRNA uracil 4-sulfurtransferase: BZ167_15730.
Step 3: New starting compound: Glycine => Iminoglycine. Glycine + Oxygen <=> Iminoglycine + Hydrogen peroxide (R07463, EC 1.4.3.19). Catalysed by glycine oxidase: BZ167_03745.
Step 4: 1-Deoxy-D-xylulose 5-phosphate + Iminoglycine + Thiocarboxy-[sulfur-carrier protein] => 2-[(2R,5Z)-2-Carboxy-4-methylthiazol-5(2H)-ylidene]ethyl phosphate. 1-Deoxy-D-xylulose 5-phosphate + Iminoglycine + Thiocarboxy-[sulfur-carrier protein] <=> 2-[(2R,5Z)-2-Carboxy-4-methylthiazol-5(2H)-ylidene]ethyl phosphate + Sulfur-carrier protein + 2 H2O (R10247, EC 2.8.1.10). Catalysed by thiazole synthase: BZ167_03735.
Step 5: 2-[(2R,5Z)-2-Carboxy-4-methylthiazol-5(2H)-ylidene]ethyl phosphate <=> 2-(2-Carboxy-4-methylthiazol-5-yl)ethyl phosphate (R09977, EC 5.3.99.10). Catalysed by thiazole tautomerase (transcriptional regulator TenI): BZ167_03750.
Step 6: New starting compound: Aminoimidazole ribotide => 4-Amino-2-methyl-5-(phosphooxymethyl)pyrimidine. Aminoimidazole ribotide + S-Adenosyl-L-methionine <=> 4-Amino-2-methyl-5-(phosphooxymethyl)pyrimidine + 5'-Deoxyadenosine + L-Methionine + Formate + CO (R03472, EC 4.1.99.17). Catalysed by phosphomethylpyrimidine synthase: BZ167_05150.
Step 7: 4-Amino-2-methyl-5-(phosphooxymethyl)pyrimidine => 4-Amino-5-hydroxymethyl-2-methylpyrimidine diphosphate. ATP + 4-Amino-2-methyl-5-(phosphooxymethyl)pyrimidine <=> ADP + 4-Amino-5-hydroxymethyl-2-methylpyrimidine diphosphate (R04509, EC 2.7.4.7). Catalysed by hydroxymethylpyrimidine/phosphomethylpyrimidine kinase: BZ167_03725, BZ167_06825.
Step 8: 4-Amino-5-hydroxymethyl-2-methylpyrimidine diphosphate + 2-(2-Carboxy-4-methylthiazol-5-yl)ethyl phosphate => Thiamin monophosphate. 4-Amino-5-hydroxymethyl-2-methylpyrimidine diphosphate + 2-(2-Carboxy-4-methylthiazol-5-yl)ethyl phosphate <=> Thiamin monophosphate + Diphosphate + CO2 (R10712, EC 2.5.1.3). Catalysed by thiamine-phosphate pyrophosphorylase: BZ167_11070.
Step 9: Thiamin monophosphate => Thiamin diphosphate. ATP + Thiamin monophosphate <=> ADP + Thiamin diphosphate (R00617, EC 2.7.4.16). Catalysed by thiamine-monophosphate kinase: BZ167_06510.

## Reaction sequence 2
Step 1: 5-(2-Hydroxyethyl)-4-methylthiazole => 4-Methyl-5-(2-phosphooxyethyl)thiazole. ATP + 5-(2-Hydroxyethyl)-4-methylthiazole <=> ADP + 4-Methyl-5-(2-phosphooxyethyl)thiazole (R04448, EC 2.7.1.50). Catalysed by hydroxyethylthiazole kinase: BZ167_11065.
Step 2: New starting compound: 4-Amino-5-hydroxymethyl-2-methylpyrimidine => 4-Amino-2-methyl-5-(phosphooxymethyl)pyrimidine. ATP + 4-Amino-5-hydroxymethyl-2-methylpyrimidine <=> ADP + 4-Amino-2-methyl-5-(phosphooxymethyl)pyrimidine (R03471, EC 2.7.1.49). Catalysed by hydroxymethylpyrimidine/phosphomethylpyrimidine kinase: BZ167_03725, BZ167_06825.
Step 3: 4-Amino-2-methyl-5-(phosphooxymethyl)pyrimidine => 4-Amino-5-hydroxymethyl-2-methylpyrimidine diphosphate. Reaction R04509 (BZ167_03725, BZ167_06825), as in step 7 of reaction sequence 1.
Step 4: 4-Amino-5-hydroxymethyl-2-methylpyrimidine diphosphate + 4-Methyl-5-(2-phosphooxyethyl)thiazole => Thiamin monophosphate. 4-Amino-5-hydroxymethyl-2-methylpyrimidine diphosphate + 4-Methyl-5-(2-phosphooxyethyl)thiazole <=> Diphosphate + Thiamin monophosphate (R03223, EC 2.5.1.3). Catalysed by thiamine-phosphate pyrophosphorylase: BZ167_11070.

## Further reactions
  Thiamin monophosphate => Thiamine. Thiamin monophosphate + H2O <=> Thiamine + Orthophosphate (R02135, EC 3.1.3.1). Catalysed by alkaline phosphatase: BZ167_04785.
  Thiamine => Thiamin diphosphate. ATP + Thiamine <=> AMP + Thiamin diphosphate (R00619, EC 2.7.6.2). Catalysed by thiamine pyrophosphokinase: BZ167_01510.
  Thiamin diphosphate => Thiamin triphosphate. Thiamin diphosphate + ADP <=> Thiamin triphosphate + AMP (R11319, EC 2.7.4.3). Catalysed by adenylate kinase: BZ167_08910.
  Thiamine => 4-Amino-5-hydroxymethyl-2-methylpyrimidine + 5-(2-Hydroxyethyl)-4-methylthiazole. Thiamine + H2O <=> 4-Amino-5-hydroxymethyl-2-methylpyrimidine + 5-(2-Hydroxyethyl)-4-methylthiazole + H+ (R02133, EC 3.5.99.2). Catalysed by thiaminase (transcriptional activator TenA): BZ167_03755.
  N-Formyl-4-amino-5-aminomethyl-2-methylpyrimidine => 4-Amino-5-aminomethyl-2-methylpyrimidine. N-Formyl-4-amino-5-aminomethyl-2-methylpyrimidine + H2O <=> 4-Amino-5-aminomethyl-2-methylpyrimidine + Formate (R11313, EC 3.5.1.-). Catalysed by formylaminopyrimidine deformylase: BZ167_01745.
  4-Amino-5-aminomethyl-2-methylpyrimidine => 4-Amino-5-hydroxymethyl-2-methylpyrimidine. 4-Amino-5-aminomethyl-2-methylpyrimidine + H2O <=> 4-Amino-5-hydroxymethyl-2-methylpyrimidine + Ammonia (R09993, EC 3.5.99.2). Catalysed by thiaminase (transcriptional activator TenA): BZ167_03755.
  D-Glyceraldehyde 3-phosphate + Pyruvate => 1-Deoxy-D-xylulose 5-phosphate. Pyruvate + D-Glyceraldehyde 3-phosphate <=> 1-Deoxy-D-xylulose 5-phosphate + CO2 (R05636, EC 2.2.1.7). Catalysed by 1-deoxy-D-xylulose-5-phosphate synthase: BZ167_17795.
  [Enzyme]-cysteine + L-Cysteine => [Enzyme]-S-sulfanylcysteine. [Enzyme]-cysteine + L-Cysteine <=> [Enzyme]-S-sulfanylcysteine + L-Alanine (R07460, EC 2.8.1.7). Catalysed by cysteine desulfurase: BZ167_15725, BZ167_16545, BZ167_16705.

## Other genes on the map
  BZ167_01520: ribosome small subunit-dependent GTPase

Name of this pathway: Thiamine metabolism - Bacillus sp. 275
KEGG pathway bazs00730
Class: Metabolism > Metabolism of cofactors and vitamins

## Modules complete in this genome
  Thiamine salvage pathway, HMP/HET => TMP (M00899)
  Thiamine biosynthesis, prokaryotes, AIR (+ DXP/glycine) => TMP/TPP (M00895)
